1950876.0 (lanl/friendlyNets): One carbon pool by folate
Organism: Clostridiales bacterium UBA4224
10 reactions and 7 genes.
The model file names no subsystems; reactions are grouped by the subsystem or pathway that their identifiers have in BiGG, VMH, KEGG or MetaCyc, so a group may be only a fragment of its pathway.

- NADP + 5-Methyltetrahydrofolate ⇌ NADPH + 5-10-Methylenetetrahydrofolate + H+ in the cytosol. 5-methyltetrahydrofolate:NADP+ oxidoreductase (EC 1.5.1.20), encoded by MCX7950465.1.
- NADP + 5-10-Methylenetetrahydrofolate ⇌ 5-10-Methenyltetrahydrofolate + NADPH in the cytosol. 5,10-methylenetetrahydrofolate:NADP+ oxidoreductase (EC 1.5.1.5), encoded by MCX7950969.1.
- H2O + 5-10-Methenyltetrahydrofolate ⇌ H+ + 10-Formyltetrahydrofolate in the cytosol. 5,10-Methenyltetrahydrofolate 5-hydrolase(decyclizing) (EC 3.5.4.9), encoded by MCX7950969.1.
- NH3 + 5-10-Methenyltetrahydrofolate → 5-Formiminotetrahydrofolate + 2 H+ in the cytosol. 5-Formiminotetrahydrofolate ammonia-lyase (cyclizing) (EC 4.3.1.4), encoded by MCX7950652.1.
- N-Formyl-GAR + 2 H+ + Tetrahydrofolate ⇌ GAR + H2O + 5-10-Methenyltetrahydrofolate in the cytosol. rxn03005 (EC 2.1.2.2), encoded by MCX7951903.1.
- H2O + 5-10-Methenyltetrahydrofolate ⇌ H+ + 5-Formyltetrahydrofolate in the cytosol. S-Aminomethyldihydrolipoylprotein:(6S)-tetrahydrofolate aminomethyltransferase (ammonia-forming) (EC 2.1.2.10), encoded by MCX7950519.1.
- 5-Formyltetrahydrofolate + ATP → ADP + Phosphate + 5-10-Methenyltetrahydrofolate in the cytosol. 5-Formyltetrahydrofolate cyclo-ligase (ADP-forming) (EC 6.3.3.2), encoded by MCX7951195.1.
- Folate + NADPH + H+ → NADP + Dihydrofolate in the cytosol. Dihydrofolate:NADP+ oxidoreductase (EC 1.5.1.3), no gene assigned.
- NADPH + H+ + Dihydrofolate → NADP + Tetrahydrofolate in the cytosol. 5,6,7,8-Tetrahydrofolate:NADP+ oxidoreductase (EC 1.5.1.3), no gene assigned.
- ATP + Formate + Tetrahydrofolate → ADP + Phosphate + 10-Formyltetrahydrofolate in the cytosol. Formate:tetrahydrofolate ligase (ADP-forming) (EC 6.3.4.3), encoded by MCX7950970.1.